One subsystem of Path2Models BMID000000140426, a genome-scale metabolic model of Bartonella quintana (strain Toulouse): 15 reactions and 11 genes.
The model assigns no subsystems; reactions are grouped by the KEGG pathway of their KEGG reaction, so a group may be only a fragment of its pathway. Arrows are two-way because the pipeline did not curate directions.

reaction | equation | compartment | EC | gene rule | PMID
D-fructose-1,6-bisphosphate D-glyceraldehyde-3-phosphate-lyase (glycerone-phosphate-forming) | D-fructofuranose 1,6-bisphosphate(4-) <-> D-glyceraldehyde 3-phosphate + glycerone phosphate | intracellular | 4.1.2.13 | BQ11980 | -
Sedoheptulose-7-phosphate:D-glyceraldehyde-3-phosphate glycolaldehyde transferase | sedoheptulose 7-phosphate(2-) + D-glyceraldehyde 3-phosphate <-> D-xylulose 5-phosphate(2-) + D-ribose 5-phosphate | intracellular | 2.2.1.1 | BQ12020 | -
ATP:D-ribose-5-phosphate diphosphotransferase | H(+) + AMP + 5-phosphoribosyl diphosphate <-> ATP + D-ribose 5-phosphate | intracellular | 2.7.6.1 | BQ03310 | -
D-ribose-5-phosphate aldose-ketose-isomerase | D-ribulose 5-phosphate(2-) <-> D-ribose 5-phosphate | intracellular | 5.3.1.20, 5.3.1.6 | BQ06820 | -
D-Ribose 1,5-phosphomutase | alpha-D-ribose 1-phosphate(2-) <-> D-ribose 5-phosphate | intracellular | 5.4.2.2, 5.4.2.7 | BQ10790 | -
D-Ribulose-5-phosphate 3-epimerase | D-xylulose 5-phosphate(2-) <-> D-ribulose 5-phosphate(2-) | intracellular | 5.1.3.1 | BQ07440 | -
D-Fructose 6-phosphate:D-glyceraldehyde-3-phosphate glycolaldehyde transferase | D-xylulose 5-phosphate(2-) + D-erythrose 4-phosphate(2-) <-> D-glyceraldehyde 3-phosphate + beta-D-fructofuranose 6-phosphate(2-) | intracellular | 2.2.1.1 | BQ12020 | -
sedoheptulose-7-phosphate:D-glyceraldehyde-3-phosphate glyceronetransferase | D-erythrose 4-phosphate(2-) + beta-D-fructofuranose 6-phosphate(2-) <-> sedoheptulose 7-phosphate(2-) + D-glyceraldehyde 3-phosphate | intracellular | 2.2.1.2 | BQ12290 | -
D-Fructose-1,6-bisphosphate 1-phosphohydrolase | H2O + D-fructofuranose 1,6-bisphosphate(4-) <-> beta-D-fructofuranose 6-phosphate(2-) + phosphate | intracellular | 3.1.3.11 | BQ07740 | -
alpha-D-Glucose 6-phosphate ketol-isomerase | beta-D-fructofuranose 6-phosphate(2-) <-> alpha-D-glucose 6-phosphate(2-) | intracellular | 5.3.1.9 | BQ01300 | -
alpha-D-Glucose 6-phosphate ketol-isomerase | alpha-D-glucose 6-phosphate(2-) <-> beta-D-glucose 6-phosphate(2-) | intracellular | 5.1.3.15, 5.3.1.9 | BQ01300 | -
D-glucose-6-phosphate:NADP+ 1-oxidoreductase | H(+) + 6-O-phosphono-D-glucono-1,5-lactone + NADPH <-> NADP(+) + beta-D-glucose 6-phosphate(2-) | intracellular | 1.1.1.49 | BQ02930 | -
ATP:D-fructose-6-phosphate 1-phosphotransferase | H(+) + D-fructofuranose 1,6-bisphosphate(4-) + ADP <-> ATP + beta-D-fructofuranose 6-phosphate(2-) | intracellular | 2.7.1.11 | BQ07740 | -
ADP:D-fructose-6-phosphate 1-phosphotransferase | H(+) + AMP + D-fructofuranose 1,6-bisphosphate(4-) <-> ADP + beta-D-fructofuranose 6-phosphate(2-) | intracellular | 2.7.1.146 | BQ07740 | -
6-Phospho-D-glucono-1,5-lactone lactonohydrolase | H2O + 6-O-phosphono-D-glucono-1,5-lactone <-> H(+) + 6-phosphonatooxy-D-gluconate | intracellular | 3.1.1.31 | BQ02940 | -

Subsystem: Pentose phosphate pathway